De Novo Triacylglycerol Biosynthesis TG(i-22:0/8:0/i-18:0) (SMP0041951, PW042855)

Organism: Homo sapiens
Category: Metabolic

Description:
A triglyceride (TG, triacylglycerol, TAG, or triacylglyceride) is an ester derived from glycerol and three fatty acids. Triglycerides are the main constituents of body fat in humans and other animals, as well as vegetable fat. They are also present in the blood to enable the bidirectional transference of adipose fat and blood glucose from the liver, and are a major component of human skin oils. (Wikipedia) De novo biosynthesis of triglycerides is also known as the phosphatidic acid pathway, and it is mainly associated with the liver and adipose tissue. All membrane-localized enzymes are coloured dark green in the image. First, dihydroxyacetone phosphate (or glycerone phosphate) from glycolysis is used by the cytosolic enzyme glycerol-3-phosphate dehydrogenase [NAD(+)] to synthesize sn-glycerol 3-phosphate. Second, the mitochondrial outer membrane enzyme glycerol-3-phosphate acyltransferase esterifies an acyl-group to the sn-1 position of sn-glycerol 3-phosphate to form 1-acyl-sn-glycerol 3-phosphate (lysophosphatidic acid or LPA). The next three steps are localized to the endoplasmic reticulum membrane. The enzyme 1-acyl-sn-glycerol-3-phosphate acyltransferase converts LPA into phosphatidic acid (1,2-diacyl-sn-glycerol 3-phosphate) by esterifying an acyl-group to the sn-2 position of the glycerol backbone. Next, magnesium-dependent phosphatidate phosphatase catalyzes the conversion of phosphatidic acid into diacylglycerol. Last, the enzyme diacylglycerol O-acyltransferase synthesizes triacylglycerol from diacylglycerol and a fatty acyl-CoA.

Proteins:
Glycerol-3-phosphate acyltransferase 1, mitochondrial (GPAM, Q9HCL2); Glycerol-3-phosphate dehydrogenase [NAD(+)], cytoplasmic (GPD1, P21695); 1-acyl-sn-glycerol-3-phosphate acyltransferase alpha (AGPAT1, Q99943); Diacylglycerol O-acyltransferase 1 (DGAT1, O75907); Phosphatidate phosphatase LPIN1 (LPIN1, Q14693)

Metabolites:
Coenzyme A; DG(i-22:0/8:0/0:0); Dihydroxyacetone phosphate; Glycerol 3-phosphate; Hydrogen Ion; Isodocosanoyl-CoA; Isooctadecanoyl-CoA; LPA(i-22:0/0:0); NAD; NADH; Octanoyl-CoA; PA(i-22:0/8:0); Phosphate; TG(i-22:0/8:0/i-18:0); Water

Reactions and transport:
1. NADH + Dihydroxyacetone phosphate + Hydrogen Ion => NAD + Glycerol 3-phosphate; catalyst: Glycerol-3-phosphate dehydrogenase [NAD(+)], cytoplasmic (GPD1)
2. Isodocosanoyl-CoA + Glycerol 3-phosphate => Coenzyme A + LPA(i-22:0/0:0); catalyst: Glycerol-3-phosphate acyltransferase 1, mitochondrial (GPAM)
3. LPA(i-22:0/0:0) + Octanoyl-CoA => Coenzyme A + PA(i-22:0/8:0); catalyst: 1-acyl-sn-glycerol-3-phosphate acyltransferase alpha (AGPAT1)
4. Water + PA(i-22:0/8:0) => DG(i-22:0/8:0/0:0) + Phosphate; catalyst: Phosphatidate phosphatase LPIN1 (LPIN1)
5. Isooctadecanoyl-CoA + DG(i-22:0/8:0/0:0) => Coenzyme A + TG(i-22:0/8:0/i-18:0); catalyst: Diacylglycerol O-acyltransferase 1 (DGAT1)

Linked pathways:
Glycolysis via Dihydroxyacetone phosphate

References:
PMID 18238778, PMID 21873652, PMID 16214399, PMID 8944226, PMID 24549054, PMID 7772607, PMID 14702039, PMID 17974005